model (segrelab/GEM-atcc27126): Glycerolipid metabolism
Organism: an organism or community that the file does not name
6 reactions and 8 genes.
The model file names no subsystems; reactions are grouped by the subsystem or pathway that their identifiers have in BiGG, VMH, KEGG or MetaCyc, so a group may be only a fragment of its pathway.

1. ATP:glycerol 3-phosphotransferase (rxn00615_c0), EC 2.7.1.30
   ATP + Glycerol → ADP + H+ + Glycerol-3-phosphate  (cytosol)
   Genes: MASE_RS00935

2. Glycerol:NAD+ oxidoreductase (rxn00763_c0), EC 1.1.1.-, 1.1.1.1, 1.1.1.21, 1.1.1.72
   NAD + Glycerol ⇌ NADH + H+ + D-Glyceraldehyde  (cytosol)
   Genes: MASE_RS02430 or MASE_RS01350 or MASE_RS06555

3. D-Glyceraldehyde:NAD+ oxidoreductase (rxn01286_c0), EC 1.2.1.3
   H2O + NAD + D-Glyceraldehyde → NADH + 2 H+ + Glycerate  (cytosol)
   Genes: MASE_RS02125 and MASE_RS15505

4. Glycerol:NADP+ oxidoreductase (rxn00765_c0), EC 1.1.1.2
   Glycerol + NADP ⇌ D-Glyceraldehyde + NADPH + H+  (cytosol)
   Genes: MASE_RS18005 or MASE_RS06835

5. glycerol:NAD+ 2-oxidoreductase (rxn00762_c0), EC 1.1.1.6
   NAD + Glycerol → NADH + H+ + Glycerone  (cytosol)
   Genes: MASE_RS02430 or MASE_RS01350 or MASE_RS06555

6. propane-1,3-diol:NAD+ 1-oxidoreductase (rxn02235_c0), EC 1.1.1.202
   2 NAD → NADH + 2 H+  (cytosol)
   Genes: MASE_RS06555

Genes: MASE_RS00935, MASE_RS02430, MASE_RS01350, MASE_RS06555, MASE_RS02125, MASE_RS15505, MASE_RS18005, MASE_RS06835